# Glutathione metabolism - Wolbachia endosymbiont of Zygogramma bicolorata
KEGG pathway wenz00480
Organism: Wolbachia endosymbiont of Zygogramma bicolorata (Prokaryotes > Bacteria > Alphaproteobacteria > Wolbachia)
Derived from the reference map by orthology, which does not show that the pathway is active here.
Only part of this genome's gene assignments is listed here.
Class: Metabolism > Metabolism of other amino acids

Reactions:
* L-Glutamate => gamma-L-Glutamyl-L-cysteine. ATP + L-Glutamate + L-Cysteine <=> ADP + Orthophosphate + gamma-L-Glutamyl-L-cysteine (R00894, EC 6.3.2.2). Catalysed by glutamate---cysteine ligase: gshA (WKH12_03285).
